# Phosphatidylcholine Biosynthesis PC(16:0/18:1(9Z)) (SMP0070070, PW071086)

Organism: Mus musculus
Category: Metabolite Pathway / Metabolic

## Summary
Phosphatidylcholines (PC) are a class of phospholipids that incorporate a phosphocholine headgroup into a diacylglycerol backbone. They are the most abundant phospholipid in eukaryotic cell membranes and has both structural and signalling roles. In eukaryotes, there exist two phosphatidylcholine biosynthesis pathways: the Kennedy pathway and the methylation pathway. The Kennedy pathway begins with the direct phosphorylation of free choline into phosphocholine followed by conversion into CDP-choline and subsequently phosphatidylcholine. It is the major synthesis route in animals. The methylation pathway involves the 3 successive methylations of phosphatidylethanolamine to form phosphatidylcholine. The first reaction of the Kennedy pathway involves the cytosol-localized enzyme choline/ethanolamine kinase catalyzing the conversion of choline into phosphocholine. Second, choline-phosphate cytidylyltransferase, localized to the endoplasmic reticulum membrane, catalyzes the conversion of phosphocholine to CDP-choline. Last, choline/ethanolaminephosphotransferase catalyzes phosphatidylcholine biosynthesis from CDP-choline. It requires either magnesium or manganese ions as cofactors. A parallel Kennedy pathway forms phosphatidylethanolamine from ethanolamine - the only difference being a different enzyme, ethanolamine-phosphate cytidylyltransferase, catalyzing the second step. Phosphatidylethanolamine is also synthesized from phosphatidylserine in the mitochondrial membrane by phosphatidylserine decarboxylase. Phosphatidylethanolamine funnels into the methylation pathway in which phosphatidylethanolamine N-methyltransferase (PEMT) then catalyzes three sequential N-methylation steps to convert phosphatidylethanolamine to phosphatidylcholine. PEMT uses S-adenosyl-L-methionine as a methyl donor.

## Reactions and transport
1. Ethanolamine + Adenosine triphosphate => Adenosine diphosphate + Hydrogen Ion + O-Phosphoethanolamine; catalysed by Choline kinase alpha (Chka); EC 2.7.1.82
2. Cytidine triphosphate + O-Phosphoethanolamine => CDP-Ethanolamine + Pyrophosphate; catalysed by Ethanolamine-phosphate cytidylyltransferase (Pcyt2); EC 2.7.7.14
3. CDP-Ethanolamine + DG(16:0/18:1(9Z)/0:0) => Cytidine monophosphate + PE(16:0/18:1(9Z)); catalysed by Choline/ethanolaminephosphotransferase 1 (Cept1)
4. Transport: PE(16:0/18:1(9Z)) [Mitochondrial Inner Membrane] => PE(16:0/18:1(9Z)) [Mitochondrial membrane]
5. Transport: PE(16:0/18:1(9Z)) [Endoplasmic Reticulum Membrane] => PE(16:0/18:1(9Z)) [Mitochondrial membrane]
6. PE(16:0/18:1(9Z)) + S-Adenosylmethionine => S-Adenosylhomocysteine + PE-NMe(16:0/18:1(9Z)); catalysed by Phosphatidylethanolamine N-methyltransferase (Pemt)
7. PE-NMe(16:0/18:1(9Z)) + S-Adenosylmethionine => S-Adenosylhomocysteine + PE-NMe2(16:0/18:1(9Z)); catalysed by Phosphatidylethanolamine N-methyltransferase (Pemt); EC 2.1.1.71
8. PE-NMe2(16:0/18:1(9Z)) + S-Adenosylmethionine => S-Adenosylhomocysteine + PC(16:0/18:1(9Z)); catalysed by Phosphatidylethanolamine N-methyltransferase (Pemt); EC 2.1.1.71
9. Transport: PC(16:0/18:1(9Z)) [Endoplasmic Reticulum Membrane] => PC(16:0/18:1(9Z)) [Mitochondrial membrane]
10. Choline + Adenosine triphosphate => Adenosine diphosphate + Phosphorylcholine; catalysed by Choline kinase alpha (Chka)
11. Cytidine triphosphate + Phosphorylcholine => CDP-Choline + Pyrophosphate; catalysed by Choline-phosphate cytidylyltransferase A (Pcyt1a); EC 2.7.7.15
12. DG(16:0/18:1(9Z)/0:0) + CDP-Choline => Cytidine monophosphate + PC(16:0/18:1(9Z)) + Hydrogen Ion; catalysed by Choline/ethanolaminephosphotransferase 1 (Cept1)
13. PS(16:0/18:1(9Z)) => Carbon dioxide + PE(16:0/18:1(9Z)); catalysed by Phosphatidylserine decarboxylase proenzyme, mitochondrial (Pisd)

## Proteins
Choline-phosphate cytidylyltransferase A (Pcyt1a, P49586); Ethanolamine-phosphate cytidylyltransferase (Pcyt2, Q922E4); Choline kinase alpha (Chka, O54804); Choline/ethanolaminephosphotransferase 1 (Cept1, Q8BGS7); Phosphatidylethanolamine N-methyltransferase (Pemt, Q61907); Phosphatidylserine decarboxylase proenzyme, mitochondrial (Pisd, Q8BSF4)

## Metabolites
Adenosine diphosphate; Adenosine triphosphate; CDP-Choline; CDP-Ethanolamine; Carbon dioxide; Choline; Cytidine monophosphate; Cytidine triphosphate; DG(16:0/18:1(9Z)/0:0); Ethanolamine; Hydrogen Ion; O-Phosphoethanolamine; PC(16:0/18:1(9Z)); PE(16:0/18:1(9Z)); PE-NMe(16:0/18:1(9Z)); PE-NMe2(16:0/18:1(9Z)); PS(16:0/18:1(9Z)); Phosphorylcholine; Pyrophosphate; S-Adenosylhomocysteine; S-Adenosylmethionine

## References
PMID 15489334, PMID 21183079, PMID 19468303, PMID 15161093, PMID 12693553